One subsystem of AGORA2 Streptococcus agalactiae CCUG 44050, a genome-scale metabolic model of Streptococcus agalactiae CCUG 44050, version 2.01: 5 reactions and 10 genes.

1. Aminobutyraldehyde Dehydrogenase, EC 1.2.1.-, 1.2.1.19, 1.2.1.3
   4-Aminobutanal + H2O + NAD+ -> 4-Aminobutanoate + 2 H+ + NADH  (cytosol)
   Genes: SAG0068_RS113590 or WP_000542448.1

2. beta-Alanyl-CoA cmmonia-lyase
   beta-Alanyl-CoA <-> H+ + Ammonium + acryloyl-CoA(4-)  (cytosol)
   Genes: WP_000164582.1 or SAG0068_RS119690

3. beta-Alanyl-N(pai)-methyl-L-histidine hydrolase
   Anserine + H2O <-> 3-Methylhistidine + beta-alanine  (cytosol)
   Genes: SAG0068_RS114065

4. N-(D-1-carboxyethyl)-beta-alanine:NAD+ oxidoreductase(beta-alanine-forming)
   beta-Alanopine + H2O + NAD+ <-> beta-alanine + H+ + NADH + Pyruvate  (cytosol)
   Genes: SAG0068_RS115355 or WP_000358401.1 or QOR44_RS06445

5. N-Acetyl-beta-alanine amidohydrolase
   H2O + N-Acetyl-beta-alanine <-> Acetate + beta-alanine  (cytosol)
   Genes: SAG0068_RS111540 or nagA

Subsystem: Beta-alanine metabolism